Model Exported from COBRA Toolbox (emilpaulitz/PCM): MetaCyc:L-tyrosine degradation I
Organism: an organism or community that the file does not name
10 reactions and 5 genes.

1. L-tyrosine:2-oxoglutarate aminotransferase (R00734_EXP_1)
   alpha-Ketoglutarate, 2-Oxoglutarate + H+, proton + L-Tyrosine → Glutamate + 3-(4-Hydroxyphenyl)pyruvate  (chloroplast)
   Genes: ATJea_1G64350

2. L-tyrosine:2-oxoglutarate aminotransferase (reversible) (R00734_REV_EXP_1)
   Glutamate + 3-(4-Hydroxyphenyl)pyruvate → alpha-Ketoglutarate, 2-Oxoglutarate + H+, proton + L-Tyrosine  (chloroplast)
   Genes: ATJea_1G64350

3. L-tyrosine:2-oxoglutarate aminotransferase (R00734_EXP_2)
   alpha-Ketoglutarate, 2-Oxoglutarate + H+, proton + L-Tyrosine → Glutamate + 3-(4-Hydroxyphenyl)pyruvate  (chloroplast)
   Genes: ATJea_2G21950

4. L-tyrosine:2-oxoglutarate aminotransferase (reversible) (R00734_REV_EXP_2)
   Glutamate + 3-(4-Hydroxyphenyl)pyruvate → alpha-Ketoglutarate, 2-Oxoglutarate + H+, proton + L-Tyrosine  (chloroplast)
   Genes: ATJea_2G21950

5. L-tyrosine:2-oxoglutarate aminotransferase (R00734_EXP_3)
   alpha-Ketoglutarate, 2-Oxoglutarate + H+, proton + L-Tyrosine → Glutamate + 3-(4-Hydroxyphenyl)pyruvate  (chloroplast)
   Genes: ATJea_4G27530

6. L-tyrosine:2-oxoglutarate aminotransferase (reversible) (R00734_REV_EXP_3)
   Glutamate + 3-(4-Hydroxyphenyl)pyruvate → alpha-Ketoglutarate, 2-Oxoglutarate + H+, proton + L-Tyrosine  (chloroplast)
   Genes: ATJea_4G27530

7. L-tyrosine:2-oxoglutarate aminotransferase (R00734_EXP_4)
   alpha-Ketoglutarate, 2-Oxoglutarate + H+, proton + L-Tyrosine → Glutamate + 3-(4-Hydroxyphenyl)pyruvate  (chloroplast)
   Genes: ATJea_4G38860

8. L-tyrosine:2-oxoglutarate aminotransferase (reversible) (R00734_REV_EXP_4)
   Glutamate + 3-(4-Hydroxyphenyl)pyruvate → alpha-Ketoglutarate, 2-Oxoglutarate + H+, proton + L-Tyrosine  (chloroplast)
   Genes: ATJea_4G38860

9. 4-fumarylacetoacetate fumarylhydrolase (R01364)
   2 H+, proton + Acetoacetate + Fumarate → H2O, water + 4-Fumarylacetoacetate  (chloroplast)
   Note: Evidence and GPR from Uniprot or BRENDA

10. 4-hydroxyphenylpyruvate:oxygen oxidoreductase (hydroxylating,decarboxylating); 1.13.11.27 (R02521)
   O2, oxygen + 3-(4-Hydroxyphenyl)pyruvate → Homogentisate + CO2, carbon dioxide  (chloroplast)
   Genes: At1g06570